Cardiolipin Biosynthesis CL(22:5(7Z,10Z,13Z,16Z,19Z)/22:6(4Z,7Z,10Z,13Z,16Z,19Z)/20:3(11Z,14Z,17Z)/16:0) (SMP0344708)

Organism: Mus musculus
Category: Metabolite Pathway / Metabolic

Description:
Cardiolipin (CL) is an important component of the inner mitochondrial membrane where it constitutes about 20% of the total lipid composition. It is essential for the optimal function of numerous enzymes that are involved in mitochondrial energy metabolism (Wikipedia). Cardiolipin biosynthesis occurs mainly in the mitochondria, but there also exists an alternative synthesis route for CDP-diacylglycerol that takes place in the endoplasmic reticulum. This second route may supplement this pathway. All membrane-localized enzymes are coloured dark green in the image. First, dihydroxyacetone phosphate (or glycerone phosphate) from glycolysis is used by the cytosolic enzyme glycerol-3-phosphate dehydrogenase [NAD(+)] to synthesize sn-glycerol 3-phosphate. Second, the mitochondrial outer membrane enzyme glycerol-3-phosphate acyltransferase esterifies an acyl-group to the sn-1 position of sn-glycerol 3-phosphate to form 1-acyl-sn-glycerol 3-phosphate (lysophosphatidic acid or LPA). Third, the enzyme 1-acyl-sn-glycerol-3-phosphate acyltransferase converts LPA into phosphatidic acid (PA or 1,2-diacyl-sn-glycerol 3-phosphate) by esterifying an acyl-group to the sn-2 position of the glycerol backbone. PA is then transferred to the inner mitochondrial membrane to continue cardiolipin synthesis. Fourth, magnesium-dependent phosphatidate cytidylyltransferase catalyzes the conversion of PA into CDP-diacylglycerol. Fifth, CDP-diacylglycerol--glycerol-3-phosphate 3-phosphatidyltransferase synthesizes phosphatidylglycerophosphate (PGP). Sixth, phosphatidylglycerophosphatase and protein-tyrosine phosphatase dephosphorylates PGP to form phosphatidylglycerol (PG). Last, cardiolipin synthase catalyzes the synthesis of cardiolipin by transferring a phosphatidyl group from a second CDP-diacylglycerol to PG. It requires a divalent metal cation cofactor.

References:
PMID 3027100, PMID 3755721, PMID 3015943, PMID 1721057, PMID 16682971, PMID 16141072